A KEGG organism pathway
Organism: Ptychodera flava (Eukaryotes > Animals > other Deuterostomes > Hemichordates)
Genes are placed on KEGG's reference pathway by orthology. The organism may not use every step.

Reaction sequence 1
(1) UDP-N-acetyl-alpha-D-glucosamine => N-Acetyl-D-mannosamine. UDP-N-acetyl-alpha-D-glucosamine + H2O <=> N-Acetyl-D-mannosamine + UDP (R00414, EC 3.2.1.183). Catalysed by bifunctional UDP-N-acetylglucosamine 2-epimerase / N-acetylmannosamine kinase: 139119944.
(2) N-Acetyl-D-mannosamine => N-Acetyl-D-mannosamine 6-phosphate. ATP + N-Acetyl-D-mannosamine <=> ADP + N-Acetyl-D-mannosamine 6-phosphate (R02705, EC 2.7.1.60). Catalysed by bifunctional UDP-N-acetylglucosamine 2-epimerase / N-acetylmannosamine kinase: 139119944.
(3) N-Acetyl-D-mannosamine 6-phosphate => N-Acetylneuraminate 9-phosphate. N-Acetylneuraminate 9-phosphate + Orthophosphate <=> N-Acetyl-D-mannosamine 6-phosphate + Phosphoenolpyruvate + H2O (R04435, EC 2.5.1.56, 2.5.1.57). Catalysed by sialic acid synthase: 139119946.
(4) N-Acetylneuraminate 9-phosphate => N-Acetylneuraminate. N-Acetylneuraminate 9-phosphate + H2O <=> N-Acetylneuraminate + Orthophosphate (R01805, EC 3.1.3.29). Catalysed by N-acylneuraminate-9-phosphatase: 139150466.
(5) N-Acetylneuraminate <=> CMP-N-acetylneuraminate. CTP + N-Acetylneuraminate <=> Diphosphate + CMP-N-acetylneuraminate (R01117, EC 2.7.7.43). Catalysed by N-acylneuraminate/3-deoxy-D-glycero-D-galacto-nononate cytidylyltransferase: 139151869, 139151881.
(6) CMP-N-acetylneuraminate <=> CMP-N-glycoloylneuraminate. CMP-N-acetylneuraminate + 2 Ferrocytochrome b5 + Oxygen + 2 H+ <=> CMP-N-glycoloylneuraminate + 2 Ferricytochrome b5 + H2O (R01115, EC 1.14.18.2). Catalysed by CMP-N-acetylneuraminate monooxygenase: 139115580, 139116902, 139134685, 139134859, 139138234.

Reaction sequence 2
(1) D-Fructose 6-phosphate => D-Glucosamine 6-phosphate. L-Glutamine + D-Fructose 6-phosphate <=> L-Glutamate + D-Glucosamine 6-phosphate (R00768, EC 2.6.1.16). Catalysed by glutamine---fructose-6-phosphate transaminase (isomerizing): 139122580.
(2) D-Glucosamine 6-phosphate => N-Acetyl-D-glucosamine 6-phosphate. Acetyl-CoA + D-Glucosamine 6-phosphate <=> CoA + N-Acetyl-D-glucosamine 6-phosphate (R02058, EC 2.3.1.4). Catalysed by glucosamine-phosphate N-acetyltransferase: 139149150.
(3) N-Acetyl-D-glucosamine 6-phosphate <=> N-Acetyl-alpha-D-glucosamine 1-phosphate (R08193, EC 5.4.2.3). Catalysed by phosphoacetylglucosamine mutase: 139120457.
(4) N-Acetyl-alpha-D-glucosamine 1-phosphate => UDP-N-acetyl-alpha-D-glucosamine. UTP + N-Acetyl-alpha-D-glucosamine 1-phosphate <=> Diphosphate + UDP-N-acetyl-alpha-D-glucosamine (R00416, EC 2.7.7.23). Catalysed by UDP-N-acetylglucosamine/UDP-N-acetylgalactosamine diphosphorylase: 139140003, 139140037.

Reaction sequence 3
(1) alpha-D-Glucose => alpha-D-Glucose 6-phosphate. ATP + alpha-D-Glucose <=> ADP + alpha-D-Glucose 6-phosphate (R01786, EC 2.7.1.1). Catalysed by hexokinase: 139120671, 139120681.
(2) alpha-D-Glucose 6-phosphate => D-Glucose 1-phosphate. D-Glucose 1-phosphate <=> alpha-D-Glucose 6-phosphate (R00959, EC 5.4.2.2). Catalysed by phosphoglucomutase: 139138531; phosphoglucomutase / phosphopentomutase: 139130760.
(3) D-Glucose 1-phosphate => UDP-glucose. UTP + D-Glucose 1-phosphate <=> Diphosphate + UDP-glucose (R00289, EC 2.7.7.9). Catalysed by UTP--glucose-1-phosphate uridylyltransferase: 139148870, 139148917.

Reaction sequence 4
(1) D-Mannose => D-Mannose 6-phosphate. ATP + D-Mannose <=> ADP + D-Mannose 6-phosphate (R01326, EC 2.7.1.1). Catalysed by hexokinase: 139120671, 139120681.
(2) D-Mannose 6-phosphate <=> D-Mannose 1-phosphate (R01818, EC 5.4.2.8). Catalysed by phosphomannomutase: 139151049.
(3) D-Mannose 1-phosphate => GDP-mannose. GTP + D-Mannose 1-phosphate <=> Diphosphate + GDP-mannose (R00885, EC 2.7.7.13). Catalysed by mannose-1-phosphate guanylyltransferase: 139134640, 139143708.

Reaction sequence 5
(1) alpha-D-Galactose => alpha-D-Galactose 1-phosphate. ATP + alpha-D-Galactose <=> ADP + alpha-D-Galactose 1-phosphate (R01092, EC 2.7.1.6). Catalysed by galactokinase: 139151180.
(2) alpha-D-Galactose 1-phosphate => UDP-alpha-D-galactose. UDP-glucose + alpha-D-Galactose 1-phosphate <=> D-Glucose 1-phosphate + UDP-alpha-D-galactose (R00955, EC 2.7.7.12). Catalysed by UDPglucose--hexose-1-phosphate uridylyltransferase: 139122053.

Reaction sequence 6
(1) GDP-mannose => GDP-4-dehydro-6-deoxy-D-mannose. GDP-mannose <=> GDP-4-dehydro-6-deoxy-D-mannose + H2O (R00888, EC 4.2.1.47). Catalysed by GDPmannose 4,6-dehydratase: 139147892.
(2) GDP-4-dehydro-6-deoxy-D-mannose => GDP-L-fucose. GDP-L-fucose + NADP+ <=> GDP-4-dehydro-6-deoxy-D-mannose + NADPH + H+ (R05692, EC 1.1.1.271). Catalysed by GDP-L-fucose synthase: 139122063, 139122086, 139122094, 139122108, 139122115, 139122390.

Reaction sequence 7 (genes listed for only part of it)
(1) UDP-glucose => UDP-glucuronate. UDP-glucose + H2O + 2 NAD+ <=> UDP-glucuronate + 2 NADH + 2 H+ (R00286, EC 1.1.1.22). Catalysed by UDPglucose 6-dehydrogenase: 139121220, 139121222.
(2) UDP-glucuronate => UDP-D-xylose. UDP-glucuronate <=> UDP-D-xylose + CO2 (R01384, EC 4.1.1.35). Catalysed by UDP-glucuronate decarboxylase: 139119425.
(3) UDP-D-xylose <=> UDP-L-arabinose. Reaction R01473. No gene is listed for this step.

Further reactions
D-Fructose 6-phosphate <=> D-Mannose 6-phosphate. D-Mannose 6-phosphate <=> D-Fructose 6-phosphate (R00772, EC 5.3.1.8). Catalysed by mannose-6-phosphate isomerase: 139119223.
N-Acetyl-alpha-D-galactosamine 1-phosphate => UDP-N-acetyl-D-galactosamine. UTP + N-Acetyl-alpha-D-galactosamine 1-phosphate <=> Diphosphate + UDP-N-acetyl-D-galactosamine (R10183, EC 2.7.7.83). Catalysed by UDP-N-acetylglucosamine/UDP-N-acetylgalactosamine diphosphorylase: 139140003, 139140037.
D-Mannose 6-phosphate => 3-Deoxy-D-glycero-D-galacto-non-2-ulopyranosonate 9-phosphate. Phosphoenolpyruvate + D-Mannose 6-phosphate + H2O <=> 3-Deoxy-D-glycero-D-galacto-non-2-ulopyranosonate 9-phosphate + Orthophosphate (R11439, EC 2.5.1.132). Catalysed by sialic acid synthase: 139119946.
3-Deoxy-D-glycero-D-galacto-non-2-ulopyranosonate => CMP-3-deoxy-D-glycero-D-galacto-non-2-ulopyranosonate. CTP + 3-Deoxy-D-glycero-D-galacto-non-2-ulopyranosonate <=> Diphosphate + CMP-3-deoxy-D-glycero-D-galacto-non-2-ulopyranosonate (R11441, EC 2.7.7.92). Catalysed by N-acylneuraminate/3-deoxy-D-glycero-D-galacto-nononate cytidylyltransferase: 139151869, 139151881.
myo-Inositol => D-Glucuronate. myo-Inositol + Oxygen <=> D-Glucuronate + H2O (R01184, EC 1.13.99.1). Catalysed by inositol oxygenase: 139145492.
N-Acetyl-D-glucosamine => N-Acetyl-D-glucosamine 6-phosphate. ATP + N-Acetyl-D-glucosamine <=> ADP + N-Acetyl-D-glucosamine 6-phosphate (R01201, EC 2.7.1.59). Catalysed by N-acetylglucosamine kinase: 139120196.
UDP-glucose <=> UDP-alpha-D-galactose (R00291, EC 5.1.3.2). Catalysed by UDP-glucose 4-epimerase: 139133000, 139133001.
L-Fucose => L-Fucose 1-phosphate. ATP + L-Fucose <=> ADP + L-Fucose 1-phosphate (R03161, EC 2.7.1.52). Catalysed by fucokinase: 139147427.
alpha-D-Glucose 6-phosphate <=> D-Fructose 6-phosphate (R13199, EC 5.3.1.9). Catalysed by glucose-6-phosphate isomerase: 139132709, 139147260.
D-Fructose => D-Fructose 6-phosphate. ATP + D-Fructose <=> ADP + D-Fructose 6-phosphate (R00760, EC 2.7.1.1). Catalysed by hexokinase: 139120671, 139120681.
D-Glucosamine => D-Glucosamine 6-phosphate. ATP + D-Glucosamine <=> ADP + D-Glucosamine 6-phosphate (R01961, EC 2.7.1.1). Catalysed by hexokinase: 139120671, 139120681.
N-Acetyl-D-galactosamine => N-Acetyl-alpha-D-galactosamine 1-phosphate. N-Acetyl-D-galactosamine + ATP <=> N-Acetyl-alpha-D-galactosamine 1-phosphate + ADP (R08967, EC 2.7.1.157). Catalysed by N-acetylgalactosamine kinase: 139121565.

The pathway described above: Biosynthesis of nucleotide sugars - Ptychodera flava
KEGG pathway pfll01250
Class: Pathway map

Modules complete in this genome
UDP-Glc biosynthesis, Glc => UDP-Glc (M00549)
UDP-Gal biosynthesis, Gal => UDP-Gal (M00554)
UDP-GlcNAc biosynthesis, eukaryotes, Fru-6P => UDP-GlcNAc (M00892)
CMP-Neu5Ac/Neu5Gc biosynthesis, animals, UDP-GlcNAc => CMP-Neu5Ac => CMP-Neu5Gc (M00955)
GDP-L-Fuc biosynthesis, GDP-Man => GDP-L-Fuc (M01016)
UDP-GlcNAc biosynthesis, GlcNAc => UDP-GlcNAc (M01003)
GDP-Man biosynthesis, Man => GDP-Man (M01015)
GDP-Man biosynthesis, Fru-6P => GDP-Man (M01000)
